Pyruvate metabolism in Liquorilactobacillus nagelii DSM 13675
Subsystem of Lactobacillus nagelii DSM 13675 (Tjmoutinho/Lactobacillus), a genome-scale metabolic model of Liquorilactobacillus nagelii DSM 13675. It holds 10 reactions and 16 genes.
The model file names no subsystems; reactions are grouped by the subsystem or pathway that their identifiers have in BiGG, VMH, KEGG or MetaCyc, so a group may be only a fragment of its pathway.

1. (R)-Lactate:ferricytochrome-c 2-oxidoreductase, EC 1.1.2.4
   2 Cytochrome c3+ + D-Lactate <=> Pyruvate + 2 H+ + 2 Cytochrome c2+  (cytosol)
   Genes: 1122150_._3_._peg_._1105 or 1122150_._3_._peg_._1528

2. Pyruvate:oxygen 2-oxidoreductase (phosphorylating), EC 1.2.3.3
   O2 + Phosphate + Pyruvate + H+ => CO2 + H2O2 + Acetylphosphate  (cytosol)
   Genes: 1122150_._3_._peg_._2126

3. diphosphate:acetate phosphotransferase, EC 2.7.2.12
   PPi + Acetate <=> Phosphate + Acetylphosphate  (cytosol)
   Genes: 1122150_._3_._peg_._1260

4. ATP:pyruvate,water phosphotransferase, EC 2.7.9.2
   H2O + ATP + Pyruvate => Phosphate + AMP + Phosphoenolpyruvate + 3 H+  (cytosol)
   Genes: 1122150_._3_._peg_._828

5. (R)-Lactate:NAD+ oxidoreductase, EC 1.1.1.28
   NAD + D-Lactate <=> NADH + Pyruvate + H+  (cytosol)
   Genes: (1122150_._3_._peg_._1105 or 1122150_._3_._peg_._1528) or (1122150_._3_._peg_._1105 or 1122150_._3_._peg_._1528)

6. (S)-Lactate:ferricytochrome-c 2-oxidoreductase, EC 1.1.2.3
   2 Cytochrome c3+ + L-Lactate <=> Pyruvate + 2 H+ + 2 Cytochrome c2+  (cytosol)
   Genes: 1122150_._3_._peg_._1142 or 1122150_._3_._peg_._1272 or 1122150_._3_._peg_._1776

7. Acetyl-CoA:formate C-acetyltransferase, EC 2.3.1.54
   Acetyl-CoA + Formate <=> CoA + Pyruvate  (cytosol)
   Genes: 1122150_._3_._peg_._1024 or 1122150_._3_._peg_._1025

8. oxaloacetate carboxy-lyase (pyruvate-forming), EC 1.1.1.38, 1.1.1.40, 4.1.1.112
   Oxaloacetate + H+ => CO2 + Pyruvate  (cytosol)
   Genes: 1122150_._3_._peg_._989

9. (S)-malate:NAD+ oxidoreductase (decarboxylating), EC 1.1.1.38, 1.1.1.39
   NAD + L-Malate => NADH + CO2 + Pyruvate  (cytosol)
   Genes: 1122150_._3_._peg_._1782 or 1122150_._3_._peg_._1927 or 1122150_._3_._peg_._412

10. (S)-Malate:NADP+ oxidoreductase(oxaloacetate-decarboxylating), EC 1.1.1.40
   NADP + L-Malate => NADPH + CO2 + Pyruvate  (cytosol)
   Genes: 1122150_._3_._peg_._1250 or 1122150_._3_._peg_._1952

Genes: 1122150_._3_._peg_._2126, 1122150_._3_._peg_._1105, 1122150_._3_._peg_._1528, 1122150_._3_._peg_._828, 1122150_._3_._peg_._989, 1122150_._3_._peg_._1142, 1122150_._3_._peg_._1272, 1122150_._3_._peg_._1776, 1122150_._3_._peg_._1782, 1122150_._3_._peg_._1927, 1122150_._3_._peg_._412, 1122150_._3_._peg_._1260, 1122150_._3_._peg_._1250, 1122150_._3_._peg_._1952, 1122150_._3_._peg_._1024, 1122150_._3_._peg_._1025